One subsystem of 166501.0 (lanl/friendlyNets), a genome-scale metabolic model of Thermobaculum terrenum: 16 reactions and 21 genes.
The model file names no subsystems; reactions are grouped by the subsystem or pathway that their identifiers have in BiGG, VMH, KEGG or MetaCyc, so a group may be only a fragment of its pathway.

reaction | equation | compartment | EC | gene rule | PMID
D-gluconate hydro-lyase (2-dehydro-3-deoxy-D-gluconate-forming) | GLCN → 2-keto-3-deoxygluconate + H2O | cytosol | 4.2.1.140, 4.2.1.39 | ACZ43113.1 | -
ATP:2-dehydro-3-deoxy-D-gluconate 6-phosphotransferase | ATP + 2-keto-3-deoxygluconate → ADP + H+ + 2-Keto-3-deoxy-6-phosphogluconate | cytosol | 2.7.1.178, 2.7.1.45 | ACZ43176.1 | -
2-dehydro-3-deoxy-D-gluconate-6-phosphate D-glyceraldehyde-3-phosphate-lyase | 2-Keto-3-deoxy-6-phosphogluconate ⇌ Pyruvate + Glyceraldehyde3-phosphate | cytosol | 4.1.2.-, 4.1.2.14 | ACZ43617.1 | -
Sedoheptulose-7-phosphate:D-glyceraldehyde-3-phosphate glycolaldehyde transferase | Glyceraldehyde3-phosphate + Sedoheptulose7-phosphate ⇌ ribose-5-phosphate + D-Xylulose5-phosphate | cytosol | 2.2.1.1 | ACZ42434.1 or ACZ41336.1 or ACZ42433.1 | -
D-ribose-5-phosphate aldose-ketose-isomerase | ribose-5-phosphate ⇌ D-Ribulose5-phosphate | cytosol | 5.3.1.6 | ACZ42363.1 or ACZ43372.1 | -
D-Ribulose-5-phosphate 3-epimerase | D-Ribulose5-phosphate ⇌ D-Xylulose5-phosphate | cytosol | 5.1.3.1 | ACZ41209.1 or ACZ42908.1 | -
D-Xylulose 5-phosphate D-glyceraldehyde-3-phosphate-lyase (adding phosphate; acetyl-phosphate-forming) | Phosphate + D-Xylulose5-phosphate → H2O + Glyceraldehyde3-phosphate + Acetylphosphate | cytosol | 4.1.2.22, 4.1.2.9 | ACZ43434.1 | -
D-arabino-hex-3-ulose-6-phosphate formaldehyde-lyase (D-ribulose-5-phosphate-forming) | Formaldehyde + D-Ribulose5-phosphate ⇌ D-arabino-6-Phospho-hex-3-ulose | cytosol | 4.1.2.43 | ACZ43172.1 | -
ATP:D-ribose-5-phosphate diphosphotransferase | ATP + ribose-5-phosphate ⇌ AMP + H+ + PRPP | cytosol | 2.7.6.1 | ACZ40939.1 | -
ATP:D-ribose 5-phosphotransferase | ATP + D-Ribose → ADP + H+ + ribose-5-phosphate | cytosol | 2.7.1.15 | ACZ41276.1 or ACZ43422.1 or ACZ43186.1 or ACZ41062.1 | -
ATP:(R)-glycerate 2-phosphotransferase | ATP + Glycerate → ADP + H+ + 2-Phospho-D-glycerate | cytosol | 2.7.1.-, 2.7.1.165, 2.7.1.31 | ACZ41021.1 | -
6-Phospho-D-glucono-1,5-lactone lactonohydrolase | 6-phospho-D-glucono-1-5-lactone + H2O → H+ + 6-Phospho-D-gluconate | cytosol | 3.1.1.31 | ACZ41334.1 | -
6-Phospho-D-gluconate:NADP+ 2-oxidoreductase (decarboxylating) | NADP + 6-Phospho-D-gluconate → NADPH + CO2 + D-Ribulose5-phosphate | cytosol | 1.1.1.351, 1.1.1.44 | ACZ41750.1 | -
Deoxyribokinase | deoxyribose-5-phosphate + ADP + H+ ⇌ Thyminose + ATP | cytosol | 2.7.1.15 | ACZ41276.1 or ACZ43422.1 or ACZ43186.1 or ACZ41062.1 | -
ATP:D-Gluconate 6-phosphotransferase | ATP + GLCN → ADP + H+ + 6-Phospho-D-gluconate | cytosol | 2.7.1.12 | ACZ41337.1 | -
sedoheptulose-7-phosphate:D-glyceraldehyde-3-phosphate glyceronetransferase | D-fructose-6-phosphate + D-Erythrose4-phosphate → Glyceraldehyde3-phosphate + Sedoheptulose7-phosphate | cytosol | 2.2.1.2 | - | -

Subsystem: Pentose phosphate pathway